Model Exported from COBRA Toolbox (emilpaulitz/PCM): MetaCyc:5-aminoimidazole ribonucleotide biosynthesis I
Organism: Arabidopsis thaliana
4 reactions and 4 genes.

1. PRAM_GAR lygase (PRAGL_h), EC 6.3.4.13
   Adenosine 5-triphosphate + Glycine + 5-phospho-beta-D-ribosylaminium -> Adenosine 5-diphosphate + Orthophosphate + H+, proton + 5-phosphoribosylglycineamide  (chloroplast)

2. 5-phosphoribosylamine:diphosphate phospho-alpha-D-ribosyltransferase (glutamate-amidating) (R01072), EC 2.4.2.14
   Diphosphate, Pyrophosphate + Glutamate + 5-phospho-beta-D-ribosylaminium <-> H2O, water + Glutamine + 5-Phosphoribosyl 1-pyrophosphate  (chloroplast)
   Genes: LOC112280272 or LOC112280287

3. FGAM_L-glutamate amido-ligase (FGAMAL_h), EC 6.3.5.3
   H2O, water + Adenosine 5-triphosphate + Glutamine + 5-phosphoribosyl-formylglycinamide -> Adenosine 5-diphosphate + Orthophosphate + Glutamate + H+, proton + 5-phosphoribosyl-N-formyl glycineamidine  (chloroplast)

4. 2-Formamido-5-phospo-ribosyl acetamide cyclo-ligase (FPAL_h), EC 6.3.3.1
   Adenosine 5-triphosphate + 5-phosphoribosyl-N-formyl glycineamidine -> Adenosine 5-diphosphate + Orthophosphate + H+, proton + 5-Aminoimidazole ribonucleotide  (chloroplast)
   Genes: LOC112282423 or LOC112284050

Genes: LOC112280272, LOC112280287, LOC112282423, LOC112284050